Pathway: Ascorbate and aldarate metabolism - Geobacter sp. SVR
KEGG pathway gev00053
Organism: Geobacter sp. SVR (Prokaryotes > Bacteria > Thermodesulfobacteriota > Geobacter)
Genes are placed on KEGG's reference pathway by orthology. The organism may not use every step.
Class: Metabolism > Carbohydrate metabolism

[UDP-GlcA/GalA biosynthesis, UDP-Glc => UDP-GlcA => UDP-GalA (module M00999, complete in this genome)]
1) UDP-glucose => UDP-glucuronate. UDP-glucose + H2O + 2 NAD+ <=> UDP-glucuronate + 2 NADH + 2 H+ (R00286, EC 1.1.1.22). Catalysed by UDPglucose 6-dehydrogenase: ugd (GSVR_12350).
2) UDP-glucuronate <=> UDP-D-galacturonate (R01385, EC 5.1.3.6). Catalysed by UDP-glucuronate 4-epimerase: uge_1 (GSVR_07280), uge_2 (GSVR_33050).

[Modules complete in this genome]
UDP-GlcA/GalA biosynthesis, UDP-Glc => UDP-GlcA => UDP-GalA (M00999)
